AGORA2 Escherichia coli BCE001 MS16: genome-scale metabolic model of Escherichia coli BCE001 MS16 (version 2.01)
AGORA2 reconstructs the metabolism of human-associated microbes: drafts from KBase/ModelSEED refined with the DEMETER pipeline (Heinken et al. 2023, PMID 36658342).

The model has 3626 reactions, 3132 metabolites and 1409 genes. Metabolites by compartment: cytosol 2004, extracellular space 564, periplasm 564.

Subsystems (reactions, genes):
- Transport, periplasmatic: 1158, 0
- Exchange/demand reaction: 584, 112
- Glycerophospholipid metabolism: 207, 80
- Drug metabolism: 185, 4
- Fatty acid synthesis: 133, 13
- Nucleotide interconversion: 86, 74
- Arginine and proline metabolism: 44, 66
- Cell wall biosynthesis: 39, 37
- Reactions with no subsystem: 39, 18
- Glycolysis/gluconeogenesis: 38, 72
- Xenobiotics metabolism: 35, 44
- Valine, leucine, and isoleucine metabolism: 34, 39
- Phenylalanine metabolism: 34, 38
- Pyruvate metabolism: 34, 72
- Pentose and glucuronate interconversions: 32, 50
- Pentose phosphate pathway: 32, 44
- Lipopolysaccharide biosynthesis: 31, 30
- Methionine and cysteine metabolism: 30, 41
- Folate metabolism: 29, 33
- Ubiquinone and other terpenoid-quinone biosynthesis: 28, 17
- Fructose and mannose metabolism: 28, 48
- Starch and sucrose metabolism: 27, 34
- Citric acid cycle: 26, 38
- Flavonoid, isoflavonoid, and polyphenol metabolism: 23, 21
- Pyrimidine synthesis: 23, 21
- Glycine, serine, alanine, and threonine metabolism: 22, 41
- Vitamin B12 metabolism: 22, 17
- Glyoxylate and dicarboxylate metabolism: 21, 43
- Lysine metabolism: 21, 24
- Fatty acid oxidation: 21, 20
- Terpenoid backbone biosynthesis: 20, 16
- Tyrosine metabolism: 19, 35
- Biotin metabolism: 19, 12
- NAD metabolism: 19, 25
- Tryptophan metabolism: 18, 26
- Peptide metabolism: 18, 9
- Propanoate metabolism: 17, 35
- Purine catabolism: 17, 23
- Aminosugar metabolism: 17, 30
- Histidine metabolism: 17, 20
- Pyrimidine catabolism: 16, 19
- Miscellaneous: 16, 35
- Vitamin B6 metabolism: 15, 19
- Vitamin B2 metabolism: 15, 19
- Thiamine metabolism: 15, 22
- Galactose metabolism: 15, 23
- CoA synthesis: 13, 11
- Glutamate metabolism: 13, 23
- Sulfur metabolism: 13, 21
- Purine synthesis: 13, 14
- Glutathione metabolism: 12, 22
- Alanine and aspartate metabolism: 12, 17
- Butanoate metabolism: 10, 9
- Urea cycle: 10, 21
- Sphingolipid metabolism: 10, 6
- Heme synthesis: 9, 11
- Inositol phosphate metabolism: 9, 9
- Ascorbate and aldarate metabolism: 8, 12
- Beta-alanine metabolism: 8, 20
- Nitrogen metabolism: 7, 6
- Aminobenzoate degradation: 6, 9
- Bile acid metabolism: 6, 2
- Plant polysaccharide degradation: 6, 6
- Nucleotide sugar metabolism: 6, 13
- N-glycan degradation: 6, 6
- Others: 6, 8
- Vitamin A metabolism: 6, 15
- Methane metabolism: 5, 10
- O-glycan degradation: 5, 3
- Unassigned: 5, 9
- Nucleotide salvage pathway: 4, 7
- Phenylpropanoid biosynthesis: 4, 2
- Cholesterol metabolism: 4, 4
- Squalene and cholesterol synthesis: 4, 7
- Geraniol degradation: 4, 9
- Fluorobenzoate degradation: 3, 1
- Benzoate degradation: 3, 2
- Tetrahydrobiopterin metabolism: 3, 2
- Fatty acid biosynthesis: 3, 2
- Taurine and hypotaurine metabolism: 3, 8
- ROS detoxification: 3, 9
- Zeatin biosynthesis: 2, 2
- Toluene degradation: 2, 3
- Atrazine degradation: 2, 2
- Oxidative phosphorylation: 2, 3
- Steroid metabolism: 2, 4
- Biosynthesis of siderophore group nonribosomal peptides: 2, 4
- Polyketide sugar unit biosynthesis: 2, 1
- Primary amine metabolism: 2, 2
- Diterpenoid biosynthesis: 2, 1
- tRNA Charging: 2, 3
- Histone phosphorylation: 2, 5
- Limonene and pinene degradation: 2, 3
- Naphthalene degradation: 2, 2
- CoA catabolism: 2, 3
- Selenoamino acid metabolism: 2, 5
- Carbon fixation pathways in prokaryotes: 1, 4
- Glycine, serine and threonine metabolism: 1, 1
- Transport, extracellular: 1, 0
- C5-branched dibasic acid metabolism: 1, 2
- Nicotine degradation: 1, 1
- Heparan sulfate degradation: 1, 1
- Inorganic ion metabolism: 1, 1
- Glycosphingolipid metabolism: 1, 1
- Arachidonic acid metabolism: 1, 2
- D-Arginine and D-ornithine metabolism: 1, 2
- Cyanoamino acid metabolism: 1, 3
- Lipoate metabolism: 1, 2
- Carbon fixation in photosynthetic organisms: 1, 1
- Isoquinoline alkaloid biosynthesis: 1, 1
- Bile acid synthesis: 1, 11